Lactobacillus johnsonii 16 (Tjmoutinho/Lactobacillus): Tryptophan metabolism
Organism: Lactobacillus johnsonii 16
3 reactions and 1 gene.
The model file names no subsystems; reactions are grouped by the subsystem or pathway that their identifiers have in BiGG, VMH, KEGG or MetaCyc, so a group may be only a fragment of its pathway.

- CO2 + 5-Hydroxykynurenamine ⇌ H+ + 5-Hydroxykynurenine in the cytosol. 5-Hydroxykynurenamine decarboxy-lyase (EC 4.1.1.28), encoded by 1033983_._3_._peg_._645.
- L-Tryptophan + H+ → CO2 + Tryptamine in the cytosol. L-Tryptophan decarboxy-lyase (EC 4.1.1.105, 4.1.1.28), encoded by 1033983_._3_._peg_._645.
- H+ + 5-Hydroxy-L-tryptophan ⇌ CO2 + Serotonin in the cytosol. 5-Hydroxy-L-tryptophan decarboxy-lyase (EC 4.1.1.28), encoded by 1033983_._3_._peg_._645.